Pathway: Microbial metabolism in diverse environments - Paenibacillus dendritiformis (part 1 of 2)
KEGG pathway pdy01120
Organism: Paenibacillus dendritiformis (Prokaryotes > Bacteria > Bacilli > Paenibacillus)
Derived from the reference map by orthology, which does not show that the pathway is active here.
Only part of this genome's gene assignments is listed here.
Class: Pathway map

Methylcitrate cycle (module M00982, complete in this genome)
1. Oxaloacetate + Propanoyl-CoA <=> 2-Methylcitrate. 2-Methylcitrate + CoA <=> Propanoyl-CoA + Oxaloacetate + H2O (R00931, EC 2.3.3.5). Catalysed by 2-methylcitrate synthase: citZ (QJQ58_00685), prpC (QJQ58_09310).
2. 2-Methylcitrate <=> 2-Methyl-trans-aconitate. Reaction R11263.
3. 2-Methyl-trans-aconitate <=> (Z)-But-2-ene-1,2,3-tricarboxylate. Reaction R11264.
* Alternative to steps 2-3: 2-Methylcitrate <=> (Z)-But-2-ene-1,2,3-tricarboxylate. 2-Methylcitrate <=> (Z)-But-2-ene-1,2,3-tricarboxylate + H2O (R04424, EC 4.2.1.79). Catalysed by 2-methylcitrate dehydratase: QJQ58_09305.
4. (Z)-But-2-ene-1,2,3-tricarboxylate <=> (2S,3R)-3-Hydroxybutane-1,2,3-tricarboxylate. (2S,3R)-3-Hydroxybutane-1,2,3-tricarboxylate <=> (Z)-But-2-ene-1,2,3-tricarboxylate + H2O (R04425, EC 4.2.1.99). Catalysed by aconitate hydratase A / 2-methylisocitrate dehydratase: acnA (QJQ58_19720).
5. (2S,3R)-3-Hydroxybutane-1,2,3-tricarboxylate <=> Succinate. (2S,3R)-3-Hydroxybutane-1,2,3-tricarboxylate <=> Pyruvate + Succinate (R00409, EC 4.1.3.30). Catalysed by isocitrate/methylisocitrate lyase: aceA (QJQ58_27585); methylisocitrate lyase: prpB (QJQ58_09315).
6. Succinate <=> Fumarate. Quinone + Succinate <=> Hydroquinone + Fumarate (R02164, EC 1.3.5.1). Catalysed by succinate dehydrogenase flavoprotein subunit: sdhA (QJQ58_15420); succinate dehydrogenase iron-sulfur subunit: sdhB (QJQ58_15415).
7. Fumarate <=> (S)-Malate. (S)-Malate <=> Fumarate + H2O (R01082, EC 4.2.1.2). Catalysed by fumarate hydratase, class I: QJQ58_00740; fumarate hydratase, class II: fumC (QJQ58_10300).
8. (S)-Malate <=> Oxaloacetate. (S)-Malate + NAD+ <=> Oxaloacetate + NADH + H+ (R00342, EC 1.1.1.37). Catalysed by malate dehydrogenase: mdh (QJQ58_00695), mdh (QJQ58_02920). Alternatively: (S)-Malate + Quinone <=> Oxaloacetate + Hydroquinone (R00361, EC 1.1.5.4). Catalysed by malate dehydrogenase (quinone): mqo (QJQ58_23045).

Ectoine biosynthesis, aspartate => ectoine (module M00033, complete in this genome)
1. L-Aspartate <=> 4-Phospho-L-aspartate. ATP + L-Aspartate <=> ADP + 4-Phospho-L-aspartate (R00480, EC 2.7.2.4). Catalysed by aspartate kinase: QJQ58_03550, dapG (QJQ58_11170).
2. 4-Phospho-L-aspartate <=> L-Aspartate 4-semialdehyde. L-Aspartate 4-semialdehyde + Orthophosphate + NADP+ <=> 4-Phospho-L-aspartate + NADPH + H+ (R02291, EC 1.2.1.11). Catalysed by aspartate-semialdehyde dehydrogenase: QJQ58_11175.
3. L-Aspartate 4-semialdehyde <=> L-2,4-Diaminobutanoate. L-Glutamate + L-Aspartate 4-semialdehyde <=> 2-Oxoglutarate + L-2,4-Diaminobutanoate (R06977, EC 2.6.1.76). Catalysed by diaminobutyrate-2-oxoglutarate transaminase: ectB (QJQ58_25995), ectB (QJQ58_26485).
4. L-2,4-Diaminobutanoate <=> N(gamma)-Acetyldiaminobutyrate. L-2,4-Diaminobutanoate + Acetyl-CoA <=> N(gamma)-Acetyldiaminobutyrate + CoA (R06978, EC 2.3.1.178). Catalysed by L-2,4-diaminobutyric acid acetyltransferase: ectA (QJQ58_26480).
5. N(gamma)-Acetyldiaminobutyrate <=> Ectoine. N(gamma)-Acetyldiaminobutyrate <=> H2O + Ectoine (R06979, EC 4.2.1.108). Catalysed by L-ectoine synthase: QJQ58_26490.

Pentose phosphate pathway, oxidative phase, glucose-6P => ribulose-5P (module M00006, complete in this genome)
1. beta-D-Glucose 6-phosphate <=> D-Glucono-1,5-lactone 6-phosphate. beta-D-Glucose 6-phosphate + NADP+ <=> D-Glucono-1,5-lactone 6-phosphate + NADPH + H+ (R02736, EC 1.1.1.363, 1.1.1.49). Catalysed by glucose-6-phosphate 1-dehydrogenase: zwf (QJQ58_10035), zwf (QJQ58_16245). Alternatively: beta-D-Glucose 6-phosphate + NAD+ <=> D-Glucono-1,5-lactone 6-phosphate + NADH + H+ (R10907, EC 1.1.1.363). Catalysed by glucose-6-phosphate 1-dehydrogenase: zwf.
2. D-Glucono-1,5-lactone 6-phosphate <=> 6-Phospho-D-gluconate. D-Glucono-1,5-lactone 6-phosphate + H2O <=> 6-Phospho-D-gluconate (R02035, EC 3.1.1.31). Catalysed by 6-phosphogluconolactonase: QJQ58_10315.
3. 6-Phospho-D-gluconate <=> D-Ribulose 5-phosphate. 6-Phospho-D-gluconate + NADP+ <=> D-Ribulose 5-phosphate + CO2 + NADPH + H+ (R01528, EC 1.1.1.44). Catalysed by 6-phosphogluconate dehydrogenase: gnd (QJQ58_05200), gndA (QJQ58_12430). Alternatively: 6-Phospho-D-gluconate + NAD+ <=> D-Ribulose 5-phosphate + CO2 + NADH + H+ (R10221, EC 1.1.1.343). Catalysed by 6-phosphogluconate dehydrogenase: gnd, gndA.

Phosphate acetyltransferase-acetate kinase pathway, acetyl-CoA => acetate (module M00579, complete in this genome)
1. Acetyl-CoA <=> Acetyl phosphate. Acetyl-CoA + Orthophosphate <=> CoA + Acetyl phosphate (R00230, EC 2.3.1.8). Catalysed by putative phosphotransacetylase: QJQ58_07165, QJQ58_11035.
2. Acetyl phosphate <=> Acetate. ATP + Acetate <=> ADP + Acetyl phosphate (R00315, EC 2.7.2.1). Catalysed by acetate kinase: QJQ58_04435.

Pentose phosphate pathway (Pentose phosphate cycle) (module M00004, partly present)
1. beta-D-Glucose 6-phosphate <=> D-Glucono-1,5-lactone 6-phosphate. Reaction R02736 (zwf), as in step 1 of module M00006. Alternatively: Reaction R10907 (zwf), as in step 1 of module M00006.
2. D-Glucono-1,5-lactone 6-phosphate <=> 6-Phospho-D-gluconate. Reaction R02035 (QJQ58_10315), as in step 2 of module M00006.
3. 6-Phospho-D-gluconate <=> D-Ribulose 5-phosphate. Reaction R01528 (gnd, gndA), as in step 3 of module M00006. Alternatively: Reaction R10221 (gnd, gndA), as in step 3 of module M00006.
4. D-Ribulose 5-phosphate <=> D-Xylulose 5-phosphate (R01529, EC 5.1.3.1). Catalysed by ribulose-phosphate 3-epimerase: rpe (QJQ58_12155).
5. From the product of step 3: D-Ribulose 5-phosphate <=> D-Ribose 5-phosphate. D-Ribose 5-phosphate <=> D-Ribulose 5-phosphate (R01056, EC 5.3.1.6). Catalysed by ribose 5-phosphate isomerase A: rpiA (QJQ58_02495); ribose 5-phosphate isomerase B: rpiB (QJQ58_24615).
6. D-Ribose 5-phosphate + D-Xylulose 5-phosphate <=> Sedoheptulose 7-phosphate + D-Glyceraldehyde 3-phosphate. Sedoheptulose 7-phosphate + D-Glyceraldehyde 3-phosphate <=> D-Ribose 5-phosphate + D-Xylulose 5-phosphate (R01641, EC 2.2.1.1). Catalysed by transketolase: tkt (QJQ58_28045).
7. Sedoheptulose 7-phosphate + D-Glyceraldehyde 3-phosphate <=> D-Erythrose 4-phosphate + D-Fructose 6-phosphate. Reaction R08575.
8. D-Erythrose 4-phosphate + D-Xylulose 5-phosphate <=> D-Fructose 6-phosphate + D-Glyceraldehyde 3-phosphate. D-Fructose 6-phosphate + D-Glyceraldehyde 3-phosphate <=> D-Erythrose 4-phosphate + D-Xylulose 5-phosphate (R01067, EC 2.2.1.1). Catalysed by transketolase: tkt.
9. D-Fructose 6-phosphate <=> alpha-D-Glucose 6-phosphate. alpha-D-Glucose 6-phosphate <=> D-Fructose 6-phosphate (R13199, EC 5.3.1.9). Catalysed by glucose-6-phosphate isomerase: QJQ58_28060.
10. alpha-D-Glucose 6-phosphate <=> beta-D-Glucose 6-phosphate (R02739, EC 5.3.1.9). Catalysed by glucose-6-phosphate isomerase: QJQ58_28060.

Reductive citrate cycle (Arnon-Buchanan cycle) (module M00173, partly present)
1. Acetyl-CoA <=> Pyruvate. 2 Reduced ferredoxin + Acetyl-CoA + CO2 + 2 H+ <=> 2 Oxidized ferredoxin + Pyruvate + CoA (R01196, EC 1.2.7.1, 1.2.7.11). Catalysed by pyruvate ferredoxin oxidoreductase alpha subunit: QJQ58_13890; pyruvate ferredoxin oxidoreductase gamma subunit: QJQ58_13895; 2-oxoglutarate/2-oxoacid ferredoxin oxidoreductase subunit alpha: QJQ58_11050; 2-oxoglutarate/2-oxoacid ferredoxin oxidoreductase subunit beta: QJQ58_11045.
2. Pyruvate <=> Phosphoenolpyruvate. ATP + Pyruvate + Orthophosphate <=> AMP + Phosphoenolpyruvate + Diphosphate (R00206, EC 2.7.9.1). Catalysed by pyruvate, orthophosphate dikinase: ppdK (QJQ58_29815).
3. Phosphoenolpyruvate <=> Oxaloacetate. Orthophosphate + Oxaloacetate <=> H2O + Phosphoenolpyruvate + CO2 (R00345, EC 4.1.1.31). Catalysed by phosphoenolpyruvate carboxylase: ppc (QJQ58_25955).
4. Oxaloacetate <=> (S)-Malate. Reaction R00342 (mdh), as in step 8 of module M00982.
5. (S)-Malate <=> Fumarate. Reaction R01082 (QJQ58_00740, fumC), as in step 7 of module M00982.
6. Fumarate <=> Succinate. Reaction R02164 (sdhA, sdhB), as in step 6 of module M00982.
7. Succinate <=> Succinyl-CoA. ATP + Succinate + CoA <=> ADP + Orthophosphate + Succinyl-CoA (R00405, EC 6.2.1.5). Catalysed by succinyl-CoA synthetase alpha subunit: sucD (QJQ58_11520); succinyl-CoA synthetase beta subunit: sucC (QJQ58_11525).
8. Succinyl-CoA <=> 2-Oxoglutarate. 2 Reduced ferredoxin + Succinyl-CoA + CO2 + 2 H+ <=> 2 Oxidized ferredoxin + 2-Oxoglutarate + CoA (R01197, EC 1.2.7.11, 1.2.7.3). Catalysed by 2-oxoglutarate/2-oxoacid ferredoxin oxidoreductase subunit alpha: QJQ58_11050; 2-oxoglutarate/2-oxoacid ferredoxin oxidoreductase subunit beta: QJQ58_11045.
9. 2-Oxoglutarate <=> Isocitrate. Isocitrate + NADP+ <=> 2-Oxoglutarate + CO2 + NADPH + H+ (R00267, EC 1.1.1.42). Catalysed by isocitrate dehydrogenase: icd (QJQ58_00690).
10. Isocitrate <=> cis-Aconitate. Isocitrate <=> cis-Aconitate + H2O (R01900, EC 4.2.1.3). Catalysed by aconitate hydratase A / 2-methylisocitrate dehydratase: acnA.
11. cis-Aconitate <=> Citrate. Citrate <=> cis-Aconitate + H2O (R01325, EC 4.2.1.3). Catalysed by aconitate hydratase A / 2-methylisocitrate dehydratase: acnA.
12. Citrate <=> (3S)-Citryl-CoA. Reaction R01322.
13. (3S)-Citryl-CoA <=> Oxaloacetate + Acetyl-CoA. Reaction R00354.

Reductive pentose phosphate cycle (Calvin cycle) (module M00165, partly present)
1. CO2 + D-Ribulose 1,5-bisphosphate <=> 3-Phospho-D-glycerate. Reaction R00024.
2. 3-Phospho-D-glycerate <=> 3-Phospho-D-glyceroyl phosphate. ATP + 3-Phospho-D-glycerate <=> ADP + 3-Phospho-D-glyceroyl phosphate (R01512, EC 2.7.2.3). Catalysed by phosphoglycerate kinase: QJQ58_21515.
3. 3-Phospho-D-glyceroyl phosphate <=> D-Glyceraldehyde 3-phosphate. D-Glyceraldehyde 3-phosphate + Orthophosphate + NAD+ <=> 3-Phospho-D-glyceroyl phosphate + NADH + H+ (R01061, EC 1.2.1.12, 1.2.1.59). Catalysed by glyceraldehyde 3-phosphate dehydrogenase (phosphorylating): gap (QJQ58_21520); glyceraldehyde-3-phosphate dehydrogenase (NAD(P)+) (phosphorylating): gap (QJQ58_29825). Alternatively: D-Glyceraldehyde 3-phosphate + Orthophosphate + NADP+ <=> 3-Phospho-D-glyceroyl phosphate + NADPH + H+ (R01063, EC 1.2.1.59). Catalysed by glyceraldehyde-3-phosphate dehydrogenase (NAD(P)+) (phosphorylating): gap.
4. D-Glyceraldehyde 3-phosphate <=> Glycerone phosphate (R01015, EC 5.3.1.1). Catalysed by triosephosphate isomerase (TIM): tpiA (QJQ58_21510).
5. D-Glyceraldehyde 3-phosphate + Glycerone phosphate <=> D-Fructose 1,6-bisphosphate. D-Fructose 1,6-bisphosphate <=> Glycerone phosphate + D-Glyceraldehyde 3-phosphate (R01068, EC 4.1.2.13). Catalysed by fructose-bisphosphate aldolase, class I: QJQ58_13705; fructose-bisphosphate aldolase, class II: fba (QJQ58_21960).
6. D-Fructose 1,6-bisphosphate <=> D-Fructose 6-phosphate. D-Fructose 1,6-bisphosphate + H2O <=> D-Fructose 6-phosphate + Orthophosphate (R00762, EC 3.1.3.11). Catalysed by fructose-1,6-bisphosphatase II: glpX (QJQ58_15230).
7. D-Fructose 6-phosphate + D-Glyceraldehyde 3-phosphate <=> D-Erythrose 4-phosphate + D-Xylulose 5-phosphate. Reaction R01067 (tkt), as in step 8 of module M00004.
8. D-Erythrose 4-phosphate + Glycerone phosphate <=> Sedoheptulose 1,7-bisphosphate. Sedoheptulose 1,7-bisphosphate <=> Glycerone phosphate + D-Erythrose 4-phosphate (R01829, EC 4.1.2.13). Catalysed by fructose-bisphosphate aldolase, class I: QJQ58_13705; fructose-bisphosphate aldolase, class II: fba.
9. From the product of step 7: D-Erythrose 4-phosphate + D-Fructose 6-phosphate <=> Sedoheptulose 7-phosphate + D-Glyceraldehyde 3-phosphate. Reaction R08575.
10. From the product of step 8: Sedoheptulose 1,7-bisphosphate <=> Sedoheptulose 7-phosphate. Reaction R01845.
11. Sedoheptulose 7-phosphate + D-Glyceraldehyde 3-phosphate <=> D-Ribose 5-phosphate + D-Xylulose 5-phosphate. Reaction R01641 (tkt), as in step 6 of module M00004.
12. D-Ribose 5-phosphate <=> D-Ribulose 5-phosphate. Reaction R01056 (rpiA, rpiB), as in step 5 of module M00004.
13. From the product of step 11: D-Xylulose 5-phosphate <=> D-Ribulose 5-phosphate. Reaction R01529 (rpe), as in step 4 of module M00004.
14. D-Ribulose 5-phosphate <=> D-Ribulose 1,5-bisphosphate. Reaction R01523.

Phenylacetate degradation, phenylaxetate => acetyl-CoA/succinyl-CoA (module M00878, partly present)
1. Phenylacetic acid <=> Phenylacetyl-CoA. ATP + Phenylacetic acid + CoA <=> AMP + Diphosphate + Phenylacetyl-CoA (R02539, EC 6.2.1.30). Catalysed by phenylacetate-CoA ligase: QJQ58_17490.
2. Phenylacetyl-CoA <=> 2-(1,2-Epoxy-1,2-dihydrophenyl)acetyl-CoA. Phenylacetyl-CoA + Oxygen + NADPH + H+ <=> 2-(1,2-Epoxy-1,2-dihydrophenyl)acetyl-CoA + H2O + NADP+ (R09838, EC 1.14.13.149). Catalysed by ring-1,2-phenylacetyl-CoA epoxidase subunit PaaA: paaA (QJQ58_17530); ring-1,2-phenylacetyl-CoA epoxidase subunit PaaB: paaB (QJQ58_17525); ring-1,2-phenylacetyl-CoA epoxidase subunit PaaC: paaC (QJQ58_17520); ring-1,2-phenylacetyl-CoA epoxidase subunit PaaD: paaJ (QJQ58_17515).
3. 2-(1,2-Epoxy-1,2-dihydrophenyl)acetyl-CoA <=> 2-Oxepin-2(3H)-ylideneacetyl-CoA (R09837, EC 5.3.3.18). Catalysed by 2-(1,2-epoxy-1,2-dihydrophenyl)acetyl-CoA isomerase: QJQ58_17480.
4. 2-Oxepin-2(3H)-ylideneacetyl-CoA <=> 3-Oxo-5,6-dehydrosuberyl-CoA semialdehyde. Reaction R09836.
5. 3-Oxo-5,6-dehydrosuberyl-CoA semialdehyde <=> 3-Oxo-5,6-dehydrosuberyl-CoA. Reaction R09820.
6. 3-Oxo-5,6-dehydrosuberyl-CoA <=> 5-Carboxy-2-pentenoyl-CoA. 3-Oxo-5,6-dehydrosuberyl-CoA + CoA <=> 5-Carboxy-2-pentenoyl-CoA + Acetyl-CoA (R09839, EC 2.3.1.223). Catalysed by 2-(1,2-epoxy-1,2-dihydrophenyl)acetyl-CoA isomerase: QJQ58_17480.
7. 5-Carboxy-2-pentenoyl-CoA <=> (3S)-3-Hydroxyadipyl-CoA. 5-Carboxy-2-pentenoyl-CoA + H2O <=> (3S)-3-Hydroxyadipyl-CoA (R06942, EC 4.2.1.17). Catalysed by enoyl-CoA hydratase: QJQ58_17485.
8. (3S)-3-Hydroxyadipyl-CoA <=> 3-Oxoadipyl-CoA. (3S)-3-Hydroxyadipyl-CoA + NAD+ <=> 3-Oxoadipyl-CoA + NADH + H+ (R06941, EC 1.1.1.157). Catalysed by 3-hydroxybutyryl-CoA dehydrogenase: QJQ58_04430, QJQ58_11940, QJQ58_12095, QJQ58_17470, QJQ58_17475.
9. 3-Oxoadipyl-CoA <=> Succinyl-CoA. Succinyl-CoA + Acetyl-CoA <=> CoA + 3-Oxoadipyl-CoA (R00829, EC 2.3.1.16). Catalysed by acetyl-CoA acyltransferase: QJQ58_17390.

Formaldehyde assimilation, serine pathway (module M00346, partly present)
1. Glycine <=> L-Serine. 5,10-Methylenetetrahydrofolate + Glycine + H2O <=> Tetrahydrofolate + L-Serine (R00945, EC 2.1.2.1). Catalysed by glycine hydroxymethyltransferase: glyA (QJQ58_24625).
2. L-Serine <=> Hydroxypyruvate. Reaction R00588.
3. Hydroxypyruvate <=> D-Glycerate. D-Glycerate + NAD+ <=> Hydroxypyruvate + NADH + H+ (R01388, EC 1.1.1.29). Catalysed by glycerate dehydrogenase: QJQ58_26760.
4. D-Glycerate <=> 2-Phospho-D-glycerate. D-Glycerate + ATP <=> 2-Phospho-D-glycerate + ADP (R08572, EC 2.7.1.165). Catalysed by glycerate 2-kinase: QJQ58_15870.
5. 2-Phospho-D-glycerate <=> Phosphoenolpyruvate. 2-Phospho-D-glycerate <=> Phosphoenolpyruvate + H2O (R00658, EC 4.2.1.11). Catalysed by enolase 1/2/3: eno (QJQ58_21500).
6. Phosphoenolpyruvate <=> Oxaloacetate. Reaction R00345 (ppc), as in step 3 of module M00173.
7. Oxaloacetate <=> (S)-Malate. Reaction R00342 (mdh), as in step 8 of module M00982.
8. (S)-Malate <=> L-Malyl-CoA. Reaction R01256.
9. L-Malyl-CoA <=> Glyoxylate. Reaction R00473.
10. Glyoxylate <=> Glycine. Reaction R00588.

Semi-phosphorylative Entner-Doudoroff pathway, gluconate => glycerate-3P (module M00308, partly present)
1. D-Gluconic acid <=> 2-Dehydro-3-deoxy-D-gluconate. Reaction R01538.
2. 2-Dehydro-3-deoxy-D-gluconate <=> 2-Dehydro-3-deoxy-6-phospho-D-gluconate. ATP + 2-Dehydro-3-deoxy-D-gluconate <=> ADP + 2-Dehydro-3-deoxy-6-phospho-D-gluconate (R01541, EC 2.7.1.45). Catalysed by 2-dehydro-3-deoxygluconokinase: QJQ58_01615, QJQ58_13905.
3. 2-Dehydro-3-deoxy-6-phospho-D-gluconate <=> D-Glyceraldehyde 3-phosphate + Pyruvate (R05605, EC 4.1.2.14). Catalysed by 2-dehydro-3-deoxyphosphogluconate aldolase / (4S)-4-hydroxy-2-oxoglutarate aldolase: QJQ58_13900, QJQ58_26785.
4. D-Glyceraldehyde 3-phosphate <=> 3-Phospho-D-glyceroyl phosphate. Reaction R01061 (gap), as in step 3 of module M00165. Alternatively: Reaction R01063 (gap), as in step 3 of module M00165.
5. 3-Phospho-D-glyceroyl phosphate <=> 3-Phospho-D-glycerate. Reaction R01512 (QJQ58_21515), as in step 2 of module M00165.

Homoprotocatechuate degradation, homoprotocatechuate => 2-oxohept-3-enedioate (module M00533, partly present)
1. 3,4-Dihydroxyphenylacetate <=> 2-Hydroxy-5-carboxymethylmuconate semialdehyde. Reaction R03303.
2. 2-Hydroxy-5-carboxymethylmuconate semialdehyde <=> 5-Carboxymethyl-2-hydroxymuconate. 2-Hydroxy-5-carboxymethylmuconate semialdehyde + NAD+ + H2O <=> 5-Carboxymethyl-2-hydroxymuconate + NADH + H+ (R04418, EC 1.2.1.60). Catalysed by 5-carboxymethyl-2-hydroxymuconic-semialdehyde dehydrogenase: hpaE (QJQ58_28915).
3. 5-Carboxymethyl-2-hydroxymuconate <=> 5-Carboxy-2-oxohept-3-enedioate (R04379, EC 5.3.3.10). Catalysed by 5-carboxymethyl-2-hydroxymuconate isomerase: QJQ58_28945.
4. 5-Carboxy-2-oxohept-3-enedioate <=> 2-Hydroxyhepta-2,4-dienedioate. 5-Carboxy-2-oxohept-3-enedioate <=> 2-Hydroxyhepta-2,4-dienedioate + CO2 (R04380, EC 4.1.1.68). Catalysed by 5-oxopent-3-ene-1,2,5-tricarboxylate decarboxylase / 2-hydroxyhepta-2,4-diene-1,7-dioate isomerase: QJQ58_28950, QJQ58_28955.
5. 2-Hydroxyhepta-2,4-dienedioate <=> 2-Oxohept-3-enedioate. 2-Oxohept-3-enedioate <=> 2-Hydroxyhepta-2,4-dienedioate (R04134, EC 5.3.3.-). Catalysed by 5-oxopent-3-ene-1,2,5-tricarboxylate decarboxylase / 2-hydroxyhepta-2,4-diene-1,7-dioate isomerase: QJQ58_28950, QJQ58_28955.

Coenzyme M biosynthesis (module M00358, partly present)
1. Phosphoenolpyruvate <=> (2R)-O-Phospho-3-sulfolactate. (2R)-O-Phospho-3-sulfolactate <=> Sulfite + Phosphoenolpyruvate (R07476, EC 4.4.1.19). Catalysed by phosphosulfolactate synthase: QJQ58_03565.
2. (2R)-O-Phospho-3-sulfolactate <=> (2R)-3-Sulfolactate. (2R)-O-Phospho-3-sulfolactate + H2O <=> (2R)-3-Sulfolactate + Orthophosphate (R05789, EC 3.1.3.71). Catalysed by 2-phosphosulfolactate phosphatase: QJQ58_03560.
3. (2R)-3-Sulfolactate <=> 3-Sulfopyruvate. (2R)-3-Sulfolactate + NAD+ <=> 3-Sulfopyruvate + NADH + H+ (R07136, EC 1.1.1.37). Catalysed by malate dehydrogenase: mdh.
4. 3-Sulfopyruvate <=> Sulfoacetaldehyde. Reaction R05774.
5. Sulfoacetaldehyde <=> Coenzyme M. Reaction R09153.

Assimilatory sulfate reduction, sulfate => H2S (module M00176, partly present)
1. Sulfate <=> Adenylyl sulfate. ATP + Sulfate <=> Diphosphate + Adenylyl sulfate (R00529, EC 2.7.7.4). Catalysed by sulfate adenylyltransferase: sat (QJQ58_25800).
2. Adenylyl sulfate <=> 3'-Phosphoadenylyl sulfate. ATP + Adenylyl sulfate <=> ADP + 3'-Phosphoadenylyl sulfate (R00509, EC 2.7.1.25). Catalysed by adenylylsulfate kinase: cysC (QJQ58_27535).
3. 3'-Phosphoadenylyl sulfate <=> Sulfite. Thioredoxin + 3'-Phosphoadenylyl sulfate <=> Thioredoxin disulfide + Sulfite + Adenosine 3',5'-bisphosphate (R02021, EC 1.8.4.8). Catalysed by phosphoadenosine phosphosulfate reductase: QJQ58_25795.
4. Sulfite <=> Hydrogen sulfide. Reaction R00858 or R00859.

Assimilatory nitrate reduction, nitrate => ammonia (module M00531, partly present)
1. Nitrate <=> Nitrite. Reaction R00791 or R00794 or R00796 or R00798.
2. Nitrite <=> Ammonia. Ammonia + 2 H2O + 6 Oxidized ferredoxin <=> Nitrite + 6 Reduced ferredoxin + 6 H+ (R00790, EC 1.7.7.1). Catalysed by ferredoxin-nitrite reductase: QJQ58_25235. Alternatively: Ammonia + 3 NAD+ + 2 H2O <=> Nitrite + 3 NADH + 3 H+ (R00787, EC 1.7.1.4). Catalysed by nitrite reductase [NAD(P)H] small subunit: nirD (QJQ58_03180); nitrite reductase [NAD(P)H] large subunit: nirB (QJQ58_03175), QJQ58_19645. Alternatively: Ammonia + 3 NADP+ + 2 H2O <=> Nitrite + 3 NADPH + 3 H+ (R00789, EC 1.7.1.4). Catalysed by nitrite reductase [NAD(P)H] small subunit: nirD; nitrite reductase [NAD(P)H] large subunit: nirB, QJQ58_19645.

Further reactions
* Acetyl-CoA <=> Malonyl-CoA. ATP + Acetyl-CoA + HCO3- <=> ADP + Orthophosphate + Malonyl-CoA (R00742, EC 6.4.1.2). Catalysed by acetyl-CoA carboxylase, biotin carboxylase subunit: accC (QJQ58_03620), QJQ58_07000; acetyl-CoA carboxylase carboxyl transferase subunit alpha: accA (QJQ58_00645); acetyl-CoA carboxylase carboxyl transferase subunit beta: accD (QJQ58_00640).
* 3-Hydroxypropionyl-CoA <=> Propenoyl-CoA. 3-Hydroxypropionyl-CoA <=> Propenoyl-CoA + H2O (R03045, EC 4.2.1.17). Catalysed by enoyl-CoA hydratase: QJQ58_17485.
* Crotonoyl-CoA <=> (S)-3-Hydroxybutanoyl-CoA. (S)-3-Hydroxybutanoyl-CoA <=> Crotonoyl-CoA + H2O (R03026, EC 4.2.1.17). Catalysed by enoyl-CoA hydratase: QJQ58_17485.
* (S)-3-Hydroxybutanoyl-CoA <=> Acetoacetyl-CoA. (S)-3-Hydroxybutanoyl-CoA + NAD+ <=> Acetoacetyl-CoA + NADH + H+ (R01975, EC 1.1.1.35). Catalysed by 3-hydroxyacyl-CoA dehydrogenase: QJQ58_17395.
* Acetoacetyl-CoA <=> Acetyl-CoA. 2 Acetyl-CoA <=> CoA + Acetoacetyl-CoA (R00238, EC 2.3.1.16, 2.3.1.9). Catalysed by acetyl-CoA C-acetyltransferase: QJQ58_08180, QJQ58_15995; acetyl-CoA acyltransferase: QJQ58_17390.
* Catechol <=> 2-Hydroxymuconate semialdehyde. Catechol + Oxygen <=> 2-Hydroxymuconate semialdehyde (R00816, EC 1.13.11.2). Catalysed by catechol 2,3-dioxygenase: QJQ58_23350.
* 4-Hydroxy-2-oxopentanoate <=> Pyruvate + Acetaldehyde. Acetaldehyde + Pyruvate <=> 4-Hydroxy-2-oxopentanoate (R00750, EC 4.1.3.39). Catalysed by 4-hydroxy 2-oxovalerate aldolase: dmpG (QJQ58_25355), QJQ58_29575.
* Acetaldehyde <=> Acetyl-CoA. Acetaldehyde + CoA + NAD+ <=> Acetyl-CoA + NADH + H+ (R00228, EC 1.2.1.10). Catalysed by acetaldehyde dehydrogenase (acetylating): QJQ58_07160, QJQ58_27380; acetaldehyde dehydrogenase / alcohol dehydrogenase: adhE (QJQ58_03195); acetaldehyde dehydrogenase: QJQ58_25350.
* 4-Methylcatechol <=> 2-Hydroxy-5-methyl-cis,cis-muconic semialdehyde. 4-Methylcatechol + Oxygen <=> 2-Hydroxy-5-methyl-cis,cis-muconic semialdehyde (R05295, EC 1.13.11.2). Catalysed by catechol 2,3-dioxygenase: QJQ58_23350.
* Oxaloacetate + Acetyl-CoA <=> Citrate. Citrate + CoA <=> Acetyl-CoA + H2O + Oxaloacetate (R00351, EC 2.3.3.5). Catalysed by 2-methylcitrate synthase: citZ, prpC.
* Isocitrate <=> Oxalosuccinate. Isocitrate + NADP+ <=> Oxalosuccinate + NADPH + H+ (R01899, EC 1.1.1.42). Catalysed by isocitrate dehydrogenase: icd.
* Oxalosuccinate <=> 2-Oxoglutarate. Oxalosuccinate <=> 2-Oxoglutarate + CO2 (R00268, EC 1.1.1.42). Catalysed by isocitrate dehydrogenase: icd.
* 2-Oxoglutarate <=> L-Glutamate. L-Glutamate + NADP+ + H2O <=> 2-Oxoglutarate + Ammonia + NADPH + H+ (R00248, EC 1.4.1.13). Catalysed by glutamate synthase (NADPH) large chain: gltB (QJQ58_27090); glutamate synthase (NADPH) small chain: QJQ58_05050.
* 5-Oxopentanoate <=> Glutarate. 5-Oxopentanoate + NAD+ + H2O <=> Glutarate + NADH + H+ (R02401, EC 1.2.1.20). Catalysed by succinate-semialdehyde dehydrogenase / glutarate-semialdehyde dehydrogenase: QJQ58_17510, QJQ58_17960.
* L-Lysine <=> D-Lysine (R00460, EC 5.1.1.10). Catalysed by amino-acid racemase: QJQ58_07580.
* Acetate <=> Acetyl-CoA. ATP + Acetate + CoA <=> AMP + Diphosphate + Acetyl-CoA (R00235, EC 6.2.1.1). Catalysed by acetyl-CoA synthetase: acsA (QJQ58_12340).
* Formate + Tetrahydrofolate <=> 10-Formyltetrahydrofolate. Tetrahydrofolate + Formate + ATP <=> ADP + Orthophosphate + 10-Formyltetrahydrofolate (R00943, EC 6.3.4.3). Catalysed by formate--tetrahydrofolate ligase: QJQ58_20925.
* 10-Formyltetrahydrofolate <=> 5,10-Methenyltetrahydrofolate. 5,10-Methenyltetrahydrofolate + H2O <=> 10-Formyltetrahydrofolate + H+ (R01655, EC 3.5.4.9). Catalysed by methylenetetrahydrofolate dehydrogenase (NADP+) / methenyltetrahydrofolate cyclohydrolase: folD (QJQ58_03645).
* 5,10-Methenyltetrahydrofolate <=> 5,10-Methylenetetrahydrofolate. 5,10-Methylenetetrahydrofolate + NADP+ <=> 5,10-Methenyltetrahydrofolate + NADPH (R01220, EC 1.5.1.5). Catalysed by methylenetetrahydrofolate dehydrogenase (NADP+) / methenyltetrahydrofolate cyclohydrolase: folD.
* 5,10-Methylenetetrahydrofolate <=> 5-Methyltetrahydrofolate. 5-Methyltetrahydrofolate + NAD+ <=> 5,10-Methylenetetrahydrofolate + NADH + H+ (R07168, EC 1.5.1.54). Catalysed by methionine synthase / methylenetetrahydrofolate reductase (NADH): QJQ58_12225.
* Ascorbate <=> L-Ascorbate 6-phosphate. Protein N(pi)-phospho-L-histidine + Ascorbate <=> Protein histidine + L-Ascorbate 6-phosphate (R07671, EC 2.7.1.194). Catalysed by ascorbate PTS system EIIA or EIIAB component: QJQ58_26620; ascorbate PTS system EIIB component: QJQ58_26615; ascorbate PTS system EIIC component: QJQ58_26610.
* D-Altronate <=> 2-Dehydro-3-deoxy-D-gluconate. D-Altronate <=> 2-Dehydro-3-deoxy-D-gluconate + H2O (R01540, EC 4.2.1.7). Catalysed by altronate dehydratase small subunit: QJQ58_03050; altronate dehydratase large subunit: QJQ58_03055.
* 3-Oxopropanoate <=> Acetyl-CoA. 3-Oxopropanoate + CoA + NAD+ <=> Acetyl-CoA + CO2 + NADH + H+ (R00705, EC 1.2.1.18, 1.2.1.27). Catalysed by malonate-semialdehyde dehydrogenase (acetylating) / methylmalonate-semialdehyde dehydrogenase: QJQ58_18635, iolA (QJQ58_27440).
* 3-Oxopropanoate <=> Acetyl-CoA. 3-Oxopropanoate + CoA + NADP+ <=> Acetyl-CoA + CO2 + NADPH + H+ (R00706, EC 1.2.1.18). Catalysed by malonate-semialdehyde dehydrogenase (acetylating) / methylmalonate-semialdehyde dehydrogenase: QJQ58_18635, iolA.
* D-Fructose 6-phosphate <=> D-Fructose 1,6-bisphosphate. ATP + D-Fructose 6-phosphate <=> ADP + D-Fructose 1,6-bisphosphate (R00756, EC 2.7.1.11). Catalysed by 6-phosphofructokinase 1: pfkA (QJQ58_01120).
* Oxaloacetate <=> Phosphoenolpyruvate. ATP + Oxaloacetate <=> ADP + Phosphoenolpyruvate + CO2 (R00341, EC 4.1.1.49). Catalysed by phosphoenolpyruvate carboxykinase (ATP): pckA (QJQ58_13655).
* cis,cis-Muconate <=> (S)-5-Oxo-2,5-dihydrofuran-2-acetate (R06989, EC 5.5.1.1). Catalysed by muconate cycloisomerase: QJQ58_17355.
* Acetaldehyde <=> Acetate. Acetaldehyde + NAD+ + H2O <=> Acetate + NADH + H+ (R00710, EC 1.2.1.3). Catalysed by aldehyde dehydrogenase (NAD+): QJQ58_08105, QJQ58_15405.
